One subsystem of iCTH754 (maranasgroup/iCTH669), a genome-scale metabolic model of an organism or community that the file does not name: 7 reactions and 8 genes.
The model file names no subsystems; reactions are grouped by the subsystem or pathway that their identifiers have in BiGG, VMH, KEGG or MetaCyc, so a group may be only a fragment of its pathway.

1. Perillyl aldehyde:NAD+ oxidoreductase, EC 1.2.1.3
   H2O_c + NAD_c + Perillaldehyde_c ⇌ 2 H plus c + NADH_c + Perillic acid c  (cytosol)
   Genes: CLO1313_RS14795_CDS_1 [CLO1313_RS14795]

2. perillic acid:CoA ligase (ADP-forming), EC 6.2.1.-
   ATP_c + CoA_c + Perillic acid c → ADP_c + Perillyl CoA c + Phosphate_c  (cytosol)
   Genes: CLO1313_RS10635_CDS_1 [CLO1313_RS10635] or CLO1313_RS10090_CDS_1 [CLO1313_RS10090] or CLO1313_RS03505_CDS_1 [CLO1313_RS03505] or CLO1313_RS13085_CDS_1 [CLO1313_RS13085]

3. 2-hydroxy-4-isopropenylcyclohexane-1-carboxyl-CoA hydro-lyase, EC 4.2.1.-
   H2O_c + Perillyl CoA c ⇌ 2-Hydroxy-4-isopropenylcyclohexane-1-carboxyl-CoA  (cytosol)
   Genes: CLO1313_RS15230_CDS_1 [CLO1313_RS15230] or CLO1313_RS01215_CDS_1 [CLO1313_RS01215] or CLO1313_RS14765_CDS_1 [CLO1313_RS14765]

4. (3R)-3-isopropenyl-6-oxoheptanoate:CoA ligase (ADP-forming), EC 6.2.1.-
   3R 3 Isopropenyl 6 oxoheptanoate c + ATP_c + CoA_c → cpd08261_c + ADP_c + Phosphate_c  (cytosol)
   Genes: CLO1313_RS10635_CDS_1 [CLO1313_RS10635] or CLO1313_RS10090_CDS_1 [CLO1313_RS10090] or CLO1313_RS03505_CDS_1 [CLO1313_RS03505] or CLO1313_RS13085_CDS_1 [CLO1313_RS13085]

5. cis-2-Methyl-5-isopropylhexa-2,5-dienoate-CoA ligase, EC 6.2.1.-
   ATP_c + cis 2 Methyl 5 isopropylhexa 2 5 dienoic acid c + CoA_c → AMP_c + cis 2 Methyl 5 isopropylhexa 2 5 dienoyl CoA c + H plus c + PPi_c  (cytosol)
   Genes: CLO1313_RS10635_CDS_1 [CLO1313_RS10635] or CLO1313_RS10090_CDS_1 [CLO1313_RS10090] or CLO1313_RS03505_CDS_1 [CLO1313_RS03505] or CLO1313_RS13085_CDS_1 [CLO1313_RS13085]

6. trans-2-Methyl-5-isopropylhexa-2,5-dienoate-CoA ligase, EC 6.2.1.-
   ATP_c + CoA_c + trans 2 Methyl 5 isopropylhexa 2 5 dienoic acid c → AMP_c + H plus c + PPi_c + trans 2 Methyl 5 isopropylhexa 2 5 dienoyl CoA c  (cytosol)
   Genes: CLO1313_RS10635_CDS_1 [CLO1313_RS10635] or CLO1313_RS10090_CDS_1 [CLO1313_RS10090] or CLO1313_RS03505_CDS_1 [CLO1313_RS03505] or CLO1313_RS13085_CDS_1 [CLO1313_RS13085]

7. (3R)-3-isopropenyl-6-oxoheptanoate:CoA ligase (AMP-forming), EC 6.2.1.-
   3R 3 Isopropenyl 6 oxoheptanoate c + ATP_c + CoA_c → cpd08261_c + AMP_c + H plus c + PPi_c  (cytosol)
   Genes: CLO1313_RS10635_CDS_1 [CLO1313_RS10635] or CLO1313_RS10090_CDS_1 [CLO1313_RS10090] or CLO1313_RS03505_CDS_1 [CLO1313_RS03505] or CLO1313_RS13085_CDS_1 [CLO1313_RS13085]

Subsystem: Limonene and pinene degradation